A KEGG organism pathway
Organism: Enterobacter ludwigii EN-119 (Prokaryotes > Bacteria > Enterobacteria > Enterobacter) (part 8 of 10)
Projected from a reference pathway through KEGG orthologs, so not all of it need apply to this organism.

## Further reactions
- D-Fructose <=> D-Fructose 1-phosphate. Protein N(pi)-phospho-L-histidine + D-Fructose <=> Protein histidine + D-Fructose 1-phosphate (R03232, EC 2.7.1.202). Catalysed by fructose PTS system EIIA component: BH714_17145; fructose PTS system EIIBC or EIIC component: BH714_11435, BH714_16950, BH714_17140.
- alpha-D-Glucose <=> beta-D-Glucose (R01602, EC 5.1.3.3). Catalysed by aldose 1-epimerase: BH714_02640.
- beta-D-Glucose <=> beta-D-Glucose 6-phosphate. ATP + beta-D-Glucose <=> ADP + beta-D-Glucose 6-phosphate (R01600, EC 2.7.1.2). Catalysed by glucokinase: BH714_12265.
- alpha-D-Glucose 6-phosphate <=> alpha-D-Glucose. Protein N(pi)-phospho-L-histidine + D-Glucose <=> Protein histidine + alpha-D-Glucose 6-phosphate (R02738, EC 2.7.1.199). Catalysed by sugar PTS system EIIA component: BH714_12420; glucose PTS system EIICB or EIICBA component: BH714_04570; maltose/glucose PTS system EIICB component: BH714_06000, BH714_12910, BH714_20075, BH714_21850; glucose PTS system EIICBA or EIICB component: BH714_01240.
- CTP <=> CMP. CTP + H2O <=> CMP + Diphosphate (R00515, EC 3.6.1.65, 3.6.1.9, 3.6.1.-). Catalysed by nucleoside triphosphate diphosphatase: BH714_21825; nucleoside triphosphate pyrophosphatase: BH714_19545; (d)CTP diphosphatase: BH714_05195.
- CMP <=> Cytosine. CMP + H2O <=> Cytosine + D-Ribose 5-phosphate (R00510, EC 3.2.2.10). Catalysed by pyrimidine/purine-5'-nucleotide nucleosidase: BH714_21760.
- CMP <=> Cytidine. CMP + H2O <=> Cytidine + Orthophosphate (R00511, EC 3.1.3.5, 3.1.3.-). Catalysed by 5'-nucleotidase: BH714_02320; 5'/3'-nucleotidase: BH714_21935; pyrimidine 5'-nucleotidase: BH714_17810; 5'-nucleotidase / UDP-sugar diphosphatase: ushA.
- Cytidine <=> Uridine. Cytidine + H2O <=> Uridine + Ammonia (R01878, EC 3.5.4.5). Catalysed by cytidine deaminase: BH714_11355.
- Uridine <=> Uracil. Uridine + H2O <=> Uracil + D-Ribose (R01080, EC 3.2.2.3, 3.2.2.8). Catalysed by pyrimidine-specific ribonucleoside hydrolase: BH714_02225.
- Uracil <=> Cytosine. Cytosine + H2O <=> Uracil + Ammonia (R00974, EC 3.5.4.1). Catalysed by cytosine/creatinine deaminase: BH714_13635.
- Cytidine <=> Cytosine. Cytidine + H2O <=> Cytosine + D-Ribose (R02137, EC 3.2.2.8). Catalysed by pyrimidine-specific ribonucleoside hydrolase: BH714_02225.
- Cytidine <=> Cytosine. Cytidine + Orthophosphate <=> Cytosine + alpha-D-Ribose 1-phosphate (R02296, EC 2.4.2.2). Catalysed by purine/pyrimidine-nucleoside phosphorylase: BH714_00615.
- CMP <=> Cytidine. ATP + Cytidine <=> ADP + CMP (R00513, EC 2.7.1.48). Catalysed by uridine kinase: BH714_11035.
- CMP <=> Cytidine. UTP + Cytidine <=> UDP + CMP (R00516). Catalysed by uridine kinase: BH714_11035.
- CMP <=> Cytidine. GTP + Cytidine <=> GDP + CMP (R00517, EC 2.7.1.48). Catalysed by uridine kinase: BH714_11035.
- CMP <=> Cytidine. dATP + Cytidine <=> dADP + CMP (R01548). Catalysed by uridine kinase: BH714_11035.
- CMP <=> Cytidine. dGTP + Cytidine <=> dGDP + CMP (R02091). Catalysed by uridine kinase: BH714_11035.
- CMP <=> Cytidine. dCTP + Cytidine <=> dCDP + CMP (R02371). Catalysed by uridine kinase: BH714_11035.
- CMP <=> Cytidine. dUTP + Cytidine <=> dUDP + CMP (R02372). Catalysed by uridine kinase: BH714_11035.
- CDP <=> CMP. ATP + CMP <=> ADP + CDP (R00512, EC 2.7.4.25). Catalysed by CMP/dCMP kinase: BH714_03560.
- dCTP <=> dCMP. dCTP + H2O <=> dCMP + Diphosphate (R01668, EC 3.6.1.65). Catalysed by (d)CTP diphosphatase: BH714_05195.
- dCTP <=> dUTP. dCTP + H2O <=> dUTP + Ammonia (R02325, EC 3.5.4.13). Catalysed by dCTP deaminase: BH714_11030.
- dUDP <=> dUMP. ATP + dUMP <=> ADP + dUDP (R02098, EC 2.7.4.9). Catalysed by dTMP kinase: BH714_04555.
- dUTP <=> UTP. UTP + Formate <=> dUTP + CO2 + H2O (R11635, EC 1.1.98.6). Catalysed by ribonucleoside-triphosphate reductase (formate): BH714_16935.
- CTP <=> dCTP. CTP + Formate <=> dCTP + CO2 + H2O (R11636, EC 1.1.98.6). Catalysed by ribonucleoside-triphosphate reductase (formate): BH714_16935.
- Cadaverine <=> 5-Aminopentanal. Cadaverine + H2O + Oxygen <=> 5-Aminopentanal + Ammonia + Hydrogen peroxide (R06740, EC 1.4.3.21). Catalysed by primary-amine oxidase: tynA (BH714_06510).
- L-Serine <=> D-Serine (R00589, EC 5.1.1.10). Catalysed by amino-acid racemase: BH714_21545.
- D-Serine <=> Pyruvate. D-Serine <=> Pyruvate + Ammonia (R00221, EC 4.3.1.18). Catalysed by D-serine dehydratase: BH714_15315.
- L-Serine <=> Dehydroalanine. L-Serine <=> Dehydroalanine + H2O (R00590, EC 4.3.1.17). Catalysed by L-serine dehydratase: BH714_09440, BH714_21750.
- L-Serine <=> L-Cysteine. L-Serine + Hydrogen sulfide <=> L-Cysteine + H2O (R00891, EC 4.2.1.22). Catalysed by cystathionine beta-synthase: BH714_05680.
- L-Serine <=> 5,10-Methylenetetrahydromethanopterin. L-Serine + 5,6,7,8-Tetrahydromethanopterin <=> 5,10-Methylenetetrahydromethanopterin + Glycine + H2O (R09099, EC 2.1.2.1). Catalysed by glycine hydroxymethyltransferase: BH714_13015.
- D-Glycerate <=> 2-Hydroxy-3-oxopropanoate. D-Glycerate + NAD+ <=> 2-Hydroxy-3-oxopropanoate + NADH + H+ (R01745, EC 1.1.1.60). Catalysed by 2-hydroxy-3-oxopropionate reductase: BH714_20135.
- D-Glycerate <=> 2-Hydroxy-3-oxopropanoate. D-Glycerate + NADP+ <=> 2-Hydroxy-3-oxopropanoate + NADPH + H+ (R01747, EC 1.1.1.60). Catalysed by 2-hydroxy-3-oxopropionate reductase: BH714_20135.
- Chitin <=> N-Acetyl-D-glucosamine. Chitin + H2O <=> N-Acetyl-D-glucosamine + Chitin (R01206, EC 3.2.1.14). Catalysed by chitinase: BH714_00130, BH714_03350, BH714_05150.
- Chitin <=> Chitobiose. Chitin + H2O <=> Chitobiose + Chitin (R02334, EC 3.2.1.14). Catalysed by chitinase: BH714_00130, BH714_03350, BH714_05150.
- Chitobiose <=> N-Acetyl-D-glucosamine. Chitobiose + H2O <=> 2 N-Acetyl-D-glucosamine (R00022, EC 3.2.1.52). Catalysed by beta-N-acetylhexosaminidase: BH714_04605; hexosaminidase: BH714_16985.
- Uroporphyrinogen I <=> Coproporphyrinogen I. Uroporphyrinogen I <=> Coproporphyrinogen I + 4 CO2 (R04972, EC 4.1.1.37). Catalysed by uroporphyrinogen decarboxylase: BH714_16290.
- Heme <=> Heme O. Heme + H2O + trans,trans-Farnesyl diphosphate <=> Heme O + Diphosphate (R07411, EC 2.5.1.141). Catalysed by heme o synthase: BH714_00805.
- Hydroxyproline <=> L-1-Pyrroline-3-hydroxy-5-carboxylate. Hydroxyproline + NAD+ <=> L-1-Pyrroline-3-hydroxy-5-carboxylate + NADH + H+ (R03291, EC 1.5.1.2). Catalysed by pyrroline-5-carboxylate reductase: BH714_00590.
- Hydroxyproline <=> L-1-Pyrroline-3-hydroxy-5-carboxylate. Hydroxyproline + NADP+ <=> L-1-Pyrroline-3-hydroxy-5-carboxylate + NADPH + H+ (R03293, EC 1.5.1.2). Catalysed by pyrroline-5-carboxylate reductase: BH714_00590.
- alpha-D-Ribose 1-phosphate <=> D-Ribose 5-phosphate (R01057, EC 5.4.2.2, 5.4.2.7). Catalysed by phosphoglucomutase: BH714_02385; phosphopentomutase: BH714_17860.
- UMP <=> UTP. UTP + H2O <=> UMP + Diphosphate (R00662, EC 3.6.1.9, 3.6.1.-). Catalysed by nucleoside triphosphate diphosphatase: BH714_21825; nucleoside triphosphate pyrophosphatase: BH714_19545; UTP pyrophosphatase: BH714_20280.
- UMP <=> Uridine. UMP + H2O <=> Uridine + Orthophosphate (R00963, EC 3.1.3.5, 3.1.3.-). Catalysed by 5'-nucleotidase: BH714_02320; 5'/3'-nucleotidase: BH714_21935; pyrimidine 5'-nucleotidase: BH714_17810; 5'-nucleotidase / UDP-sugar diphosphatase: ushA.
- UMP <=> Uracil. UMP + Diphosphate <=> Uracil + 5-Phospho-alpha-D-ribose 1-diphosphate (R00966, EC 2.4.2.9). Catalysed by uracil phosphoribosyltransferase: BH714_12630.
- UMP <=> Uridine. UTP + Uridine <=> UDP + UMP (R00967). Catalysed by uridine kinase: BH714_11035.
- UMP <=> Uridine. GTP + Uridine <=> GDP + UMP (R00968, EC 2.7.1.48). Catalysed by uridine kinase: BH714_11035.
- UMP <=> Uridine. ITP + Uridine <=> IDP + UMP (R00970). Catalysed by uridine kinase: BH714_11035.
- UMP <=> Uridine. dGTP + Uridine <=> dGDP + UMP (R01880). Catalysed by uridine kinase: BH714_11035.
- UMP <=> Uridine. dTTP + Uridine <=> dTDP + UMP (R02097). Catalysed by uridine kinase: BH714_11035.
- UMP <=> Uridine. dCTP + Uridine <=> dCDP + UMP (R02327). Catalysed by uridine kinase: BH714_11035.
- UMP <=> Uridine. dUTP + Uridine <=> dUDP + UMP (R02332). Catalysed by uridine kinase: BH714_11035.
- UMP <=> Uracil. UMP + H2O <=> Uracil + D-Ribose 5-phosphate (R12955, EC 3.2.2.10). Catalysed by pyrimidine/purine-5'-nucleotide nucleosidase: BH714_21760.
- Riboflavin <=> FMN. FMN + H2O <=> Riboflavin + Orthophosphate (R00548, EC 3.1.3.102, 3.1.3.2). Catalysed by acid phosphatase (class B): BH714_19125; FMN hydrolase / 5-amino-6-(5-phospho-D-ribitylamino)uracil phosphatase: BH714_03130; FMN hydrolase / 5-amino-6-(5-phospho-D-ribitylamino)uracil phosphatase: BH714_23160.
- Thiamin diphosphate <=> Thiamin monophosphate. Thiamin diphosphate + H2O <=> Thiamin monophosphate + Orthophosphate (R00615, EC 3.6.1.-). Catalysed by ribosome biogenesis GTPase / thiamine phosphate phosphatase: BH714_16485.
- Thiamin diphosphate <=> Thiamin triphosphate. Thiamin diphosphate + ADP <=> Thiamin triphosphate + AMP (R11319, EC 2.7.4.3). Catalysed by adenylate kinase: BH714_01095.
- Inositol 1-phosphate <=> myo-Inositol. Inositol 1-phosphate + H2O <=> myo-Inositol + Orthophosphate (R01185, EC 3.1.3.25). Catalysed by myo-inositol-1(or 4)-monophosphatase: BH714_12985.
- myo-Inositol <=> 2,4,6/3,5-Pentahydroxycyclohexanone. myo-Inositol + NAD+ <=> 2,4,6/3,5-Pentahydroxycyclohexanone + NADH + H+ (R01183, EC 1.1.1.18). Catalysed by myo-inositol 2-dehydrogenase / D-chiro-inositol 1-dehydrogenase: BH714_12735.
- 2,4,6/3,5-Pentahydroxycyclohexanone <=> 3D-3,5/4-Trihydroxycyclohexane-1,2-dione. 2,4,6/3,5-Pentahydroxycyclohexanone <=> 3D-3,5/4-Trihydroxycyclohexane-1,2-dione + H2O (R02782, EC 4.2.1.44). Catalysed by inosose dehydratase: BH714_12705.
- 3D-3,5/4-Trihydroxycyclohexane-1,2-dione <=> 5-Deoxy-D-glucuronate. 3D-3,5/4-Trihydroxycyclohexane-1,2-dione + H2O <=> 5-Deoxy-D-glucuronate (R08603, EC 3.7.1.22). Catalysed by 3D-(3,5/4)-trihydroxycyclohexane-1,2-dione acylhydrolase (decyclizing): BH714_12740.
- 5-Deoxy-D-glucuronate <=> 2-Deoxy-5-keto-D-gluconic acid (R08503, EC 5.3.1.30). Catalysed by 5-deoxy-glucuronate isomerase: BH714_12700.
- Menaquinone <=> Menaquinol. Menaquinone + H+ + NADH <=> Menaquinol + NAD+ (R02964, EC 1.6.5.2). Catalysed by NAD(P)H dehydrogenase (quinone): BH714_04095; NAD(P)H dehydrogenase (quinone): BH714_16720.
- 2-Polyprenyl-6-methoxyphenol <=> 2-Polyprenyl-6-methoxy-1,4-benzoquinone. 2-Polyprenyl-6-methoxyphenol + Oxygen <=> 2-Polyprenyl-6-methoxy-1,4-benzoquinone + H2O (R08773, EC 1.14.13.-). Catalysed by 2-octaprenyl-6-methoxyphenol hydroxylase: BH714_21240.
- 2-Polyprenyl-6-methoxy-1,4-benzoquinone <=> 2-Polyprenyl-3-methyl-6-methoxy-1,4-benzoquinone. 2-Polyprenyl-6-methoxy-1,4-benzoquinone + S-Adenosyl-L-methionine <=> 2-Polyprenyl-3-methyl-6-methoxy-1,4-benzoquinone + S-Adenosyl-L-homocysteine (R08774). Catalysed by demethylmenaquinone methyltransferase / 2-methoxy-6-polyprenyl-1,4-benzoquinol methylase: BH714_23245.
- 2-Polyprenyl-3-methyl-6-methoxy-1,4-benzoquinone <=> 2-Polyprenyl-3-methyl-5-hydroxy-6-methoxy-1,4-benzoquinone. 2-Polyprenyl-3-methyl-6-methoxy-1,4-benzoquinone + Reduced acceptor + Oxygen <=> 2-Polyprenyl-3-methyl-5-hydroxy-6-methoxy-1,4-benzoquinone + Acceptor + H2O (R08775, EC 1.14.13.-). Catalysed by 3-demethoxyubiquinol 3-hydroxylase: ubiF.
- Links Ubiquinol and Ubiquinone. 2 Ubiquinol + Oxygen + 4 H+ <=> 2 Ubiquinone + 2 H2O + 4 H+ (R11325, EC 7.1.1.7). Catalysed by cytochrome bd ubiquinol oxidase subunit I: BH714_02525, BH714_06910, BH714_07990; cytochrome bd ubiquinol oxidase subunit II: BH714_02530, BH714_06905, BH714_07995.
- Links Ubiquinol and Ubiquinone. 2 Ubiquinol + Oxygen + 8 H+ <=> 2 Ubiquinone + 2 H2O + 8 H+ (R11335, EC 7.1.1.3). Catalysed by cytochrome o ubiquinol oxidase subunit II: BH714_00825; cytochrome o ubiquinol oxidase subunit I: BH714_00820.
- L-Homocysteine <=> L-Methionine. S-Methyl-L-methionine + L-Homocysteine <=> 2 L-Methionine (R11063, EC 2.1.1.10). Catalysed by homocysteine S-methyltransferase: BH714_00480.
- meso-2,6-Diaminoheptanedioate <=> UDP-N-acetylmuramoyl-L-alanyl-gamma-D-glutamyl-meso-2,6-diaminopimelate. ATP + UDP-N-acetylmuramoyl-L-alanyl-D-glutamate + meso-2,6-Diaminoheptanedioate <=> ADP + Orthophosphate + UDP-N-acetylmuramoyl-L-alanyl-gamma-D-glutamyl-meso-2,6-diaminopimelate (R02788, EC 6.3.2.13). Catalysed by UDP-N-acetylmuramoyl-L-alanyl-D-glutamate--2,6-diaminopimelate ligase: BH714_18345.
- UDP-N-acetylmuramoyl-L-alanyl-gamma-D-glutamyl-meso-2,6-diaminopimelate <=> UDP-N-acetylmuramoyl-L-alanyl-D-glutamyl-6-carboxy-L-lysyl-D-alanyl-D-alanine. ATP + UDP-N-acetylmuramoyl-L-alanyl-gamma-D-glutamyl-meso-2,6-diaminopimelate + D-Alanyl-D-alanine <=> ADP + Orthophosphate + UDP-N-acetylmuramoyl-L-alanyl-D-glutamyl-6-carboxy-L-lysyl-D-alanyl-D-alanine (R04617, EC 6.3.2.10). Catalysed by UDP-N-acetylmuramoyl-tripeptide--D-alanyl-D-alanine ligase: BH714_18350.
- UDP-N-acetylmuramoyl-L-alanyl-D-glutamyl-6-carboxy-L-lysyl-D-alanyl-D-alanine <=> Undecaprenyl-diphospho-N-acetylmuramoyl-L-alanyl-D-glutamyl-meso-2,6-diaminopimeloyl-D-alanyl-D-alanine. UDP-N-acetylmuramoyl-L-alanyl-D-glutamyl-6-carboxy-L-lysyl-D-alanyl-D-alanine + di-trans,poly-cis-Undecaprenyl phosphate <=> UMP + Undecaprenyl-diphospho-N-acetylmuramoyl-L-alanyl-D-glutamyl-meso-2,6-diaminopimeloyl-D-alanyl-D-alanine (R05630, EC 2.7.8.13). Catalysed by phospho-N-acetylmuramoyl-pentapeptide-transferase: BH714_18355.
- Undecaprenyl-diphospho-N-acetylmuramoyl-L-alanyl-D-glutamyl-meso-2,6-diaminopimeloyl-D-alanyl-D-alanine <=> Undecaprenyl-diphospho-N-acetylmuramoyl-(N-acetylglucosamine)-L-alanyl-D-glutamyl-meso-2,6-diaminopimeloyl-D-alanyl-D-alanine. Undecaprenyl-diphospho-N-acetylmuramoyl-L-alanyl-D-glutamyl-meso-2,6-diaminopimeloyl-D-alanyl-D-alanine + UDP-N-acetyl-alpha-D-glucosamine <=> Undecaprenyl-diphospho-N-acetylmuramoyl-(N-acetylglucosamine)-L-alanyl-D-glutamyl-meso-2,6-diaminopimeloyl-D-alanyl-D-alanine + UDP (R05032, EC 2.4.1.227). Catalysed by UDP-N-acetylglucosamine--N-acetylmuramyl-(pentapeptide) pyrophosphoryl-undecaprenol N-acetylglucosamine transferase: BH714_18370.
- UDP-glucose <=> D-Glucose 1-phosphate. UDP-glucose + H2O <=> UMP + D-Glucose 1-phosphate (R00287, EC 3.6.1.9). Catalysed by nucleoside triphosphate diphosphatase: BH714_21825.
- Sucrose <=> D-Glucose + D-Fructose. Sucrose + H2O <=> D-Fructose + D-Glucose (R00801, EC 3.2.1.20, 3.2.1.26). Catalysed by alpha-glucosidase: BH714_00660, BH714_03010; beta-fructofuranosidase: BH714_07580, BH714_17225, BH714_17235.
- alpha,alpha-Trehalose <=> D-Glucose. alpha,alpha-Trehalose + H2O <=> 2 D-Glucose (R00010, EC 3.2.1.28). Catalysed by alpha,alpha-trehalase: BH714_09295, BH714_14325.
- UDP-glucose <=> alpha,alpha'-Trehalose 6-phosphate. UDP-glucose + alpha-D-Glucose 6-phosphate <=> UDP + alpha,alpha'-Trehalose 6-phosphate (R02737, EC 2.4.1.15). Catalysed by trehalose 6-phosphate synthase: BH714_09870.
- alpha,alpha'-Trehalose 6-phosphate <=> D-Glucose. H2O + alpha,alpha'-Trehalose 6-phosphate <=> D-Glucose + D-Glucose 6-phosphate (R00837, EC 3.2.1.122, 3.2.1.93). Catalysed by trehalose-6-phosphate hydrolase: BH714_16965; maltose-6'-phosphate glucosidase: BH714_12915, BH714_15300.
- alpha,alpha'-Trehalose 6-phosphate <=> alpha,alpha-Trehalose. alpha,alpha'-Trehalose 6-phosphate + H2O <=> alpha,alpha-Trehalose + Orthophosphate (R02778, EC 3.1.3.12). Catalysed by trehalose 6-phosphate phosphatase: BH714_09875.
- UDP-glucose <=> Cellulose. UDP-glucose + Cellulose <=> UDP + Cellulose (R02889, EC 2.4.1.12). Catalysed by cellulose synthase (UDP-forming): bcsA (BH714_14415).
- Cellobiose <=> D-Glucose. Cellobiose + H2O <=> 2 D-Glucose (R00306, EC 3.2.1.21). Catalysed by beta-glucosidase: BH714_11280; beta-glucosidase: BH714_10845.
- Cellodextrin <=> Cellobiose. Cellodextrin + (n-2) H2O <=> (n-2) D-Glucose + Cellobiose (R02887, EC 3.2.1.21). Catalysed by beta-glucosidase: BH714_11280; beta-glucosidase: BH714_10845.
- beta-D-Glucoside <=> D-Glucose. beta-D-Glucoside + H2O <=> D-Glucose + ROH (R03527, EC 3.2.1.21). Catalysed by beta-glucosidase: BH714_11280; beta-glucosidase: BH714_10845.
- D-Glucuronolactone <=> D-Glucarate. D-Glucuronolactone + NAD+ + 2 H2O <=> D-Glucarate + NADH + H+ (R02957, EC 1.2.1.3). Catalysed by aldehyde dehydrogenase (NAD+): BH714_17530.
- D-Glucarate <=> 5-Dehydro-4-deoxy-D-glucarate. D-Glucarate <=> 5-Dehydro-4-deoxy-D-glucarate + H2O (R02752, EC 4.2.1.40). Catalysed by glucarate dehydratase: BH714_21800.
- 5-Dehydro-4-deoxy-D-glucarate <=> 2-Hydroxy-3-oxopropanoate. 5-Dehydro-4-deoxy-D-glucarate <=> Pyruvate + 2-Hydroxy-3-oxopropanoate (R02754, EC 4.1.2.20). Catalysed by 2-dehydro-3-deoxyglucarate aldolase: BH714_20130.
- D-Glucarate <=> 2-Dehydro-3-deoxy-D-glucarate. D-Glucarate <=> 2-Dehydro-3-deoxy-D-glucarate + H2O (R08056, EC 4.2.1.40). Catalysed by glucarate dehydratase: BH714_21800.
- L-Gulonate <=> D-Fructuronate. L-Gulonate + NAD+ <=> D-Fructuronate + NADH + H+ (R10848, EC 1.1.1.380). Catalysed by L-gulonate 5-dehydrogenase: BH714_06370.
- 3-Dehydro-L-gulonate <=> (4R,5S)-4,5,6-Trihydroxy-2,3-dioxohexanoate. 3-Dehydro-L-gulonate + NAD+ <=> (4R,5S)-4,5,6-Trihydroxy-2,3-dioxohexanoate + NADH + H+ (R02637, EC 1.1.1.130). Catalysed by 3-dehydro-L-gulonate 2-dehydrogenase: BH714_15955.
- 3-Dehydro-L-gulonate <=> (4R,5S)-4,5,6-Trihydroxy-2,3-dioxohexanoate. 3-Dehydro-L-gulonate + NADP+ <=> (4R,5S)-4,5,6-Trihydroxy-2,3-dioxohexanoate + NADPH + H+ (R02639, EC 1.1.1.130). Catalysed by 3-dehydro-L-gulonate 2-dehydrogenase: BH714_15955.
- 3-Dehydro-L-gulonate <=> 3-Dehydro-L-gulonate 6-phosphate. 3-Dehydro-L-gulonate + ATP <=> 3-Dehydro-L-gulonate 6-phosphate + ADP (R07127, EC 2.7.1.53). Catalysed by L-xylulokinase: BH714_15935, BH714_17170.
- L-Xylulose <=> L-Xylulose 5-phosphate. ATP + L-Xylulose <=> ADP + L-Xylulose 5-phosphate (R01901, EC 2.7.1.53). Catalysed by L-xylulokinase: BH714_15935, BH714_17170.
- L-Xylulose <=> L-Xylulose 1-phosphate. ATP + L-Xylulose <=> ADP + L-Xylulose 1-phosphate (R01902, EC 2.7.1.5). Catalysed by rhamnulokinase: BH714_14740.
- L-Xylulose 1-phosphate <=> Glycolaldehyde. L-Xylulose 1-phosphate <=> Glycerone phosphate + Glycolaldehyde (R01785, EC 4.1.2.19). Catalysed by rhamnulose-1-phosphate aldolase: BH714_14750.
- L-Arabinono-1,4-lactone <=> L-Arabinonate. L-Arabinono-1,4-lactone + H2O <=> L-Arabinonate (R02526, EC 3.1.1.15). Catalysed by L-arabinonolactonase: BH714_22530.
- L-Arabinose <=> L-Ribulose (R01761, EC 5.3.1.4). Catalysed by L-arabinose isomerase: BH714_18235.
- O-Succinyl-L-homoserine <=> 2-Oxobutanoate. O-Succinyl-L-homoserine + H2O <=> 2-Oxobutanoate + Succinate + Ammonia (R00999, EC 2.5.1.48). Catalysed by cystathionine gamma-synthase: BH714_14580.
- O-Succinyl-L-homoserine <=> L-Homocysteine. O-Succinyl-L-homoserine + Hydrogen sulfide <=> L-Homocysteine + Succinate (R01288, EC 2.5.1.48). Catalysed by cystathionine gamma-synthase: BH714_14580.
- Indolepyruvate <=> Indole-3-acetaldehyde. Indolepyruvate <=> Indole-3-acetaldehyde + CO2 (R01974, EC 4.1.1.74). Catalysed by indolepyruvate decarboxylase: BH714_12275.
- Indole-3-acetaldehyde <=> Indole-3-acetate. Indole-3-acetaldehyde + NAD+ + H2O <=> Indole-3-acetate + NADH + H+ (R02678, EC 1.2.1.3). Catalysed by aldehyde dehydrogenase (NAD+): BH714_17530.
- Phenylacetyl-CoA <=> Phenylacetic acid. Phenylacetyl-CoA + H2O <=> Phenylacetic acid + CoA (R09840, EC 3.1.2.-). Catalysed by acyl-CoA thioesterase: BH714_06560.
- 3,4-Dihydroxyphenylacetaldehyde <=> 3,4-Dihydroxyphenylacetate. 3,4-Dihydroxyphenylacetaldehyde + NAD+ + H2O <=> 3,4-Dihydroxyphenylacetate + NADH + H+ (R03300, EC 1.2.1.39). Catalysed by phenylacetaldehyde dehydrogenase: BH714_06495.
- 3-Hydroxyanthranilate <=> Cinnavalininate. 2 3-Hydroxyanthranilate + 4 Oxygen <=> Cinnavalininate + 2 Superoxide + 2 Hydrogen peroxide + 2 H+ (R02670, EC 1.11.1.21, 1.11.1.6). Catalysed by catalase: BH714_01775, BH714_05320; catalase-peroxidase: BH714_14565.
- Nicotinate D-ribonucleotide <=> Nicotinate. Nicotinate D-ribonucleotide + Diphosphate + ADP + Orthophosphate <=> Nicotinate + 5-Phospho-alpha-D-ribose 1-diphosphate + ATP + H2O + H+ (R01724, EC 6.3.4.21). Catalysed by nicotinate phosphoribosyltransferase: BH714_03665.
- Nicotinate <=> Nicotinamide. Nicotinamide + H2O <=> Nicotinate + Ammonia (R01268, EC 3.5.1.19). Catalysed by nicotinamidase/pyrazinamidase: BH714_05155.
- Nicotinate D-ribonucleotide <=> Deamino-NAD+. Deamino-NAD+ + H2O <=> AMP + Nicotinate D-ribonucleotide (R03004, EC 3.6.1.22, 3.6.1.9). Catalysed by NAD+ diphosphatase: nudC (BH714_16285); nucleoside triphosphate diphosphatase: BH714_21825.
- Nicotinate D-ribonucleotide <=> Nicotinate D-ribonucleoside. Nicotinate D-ribonucleotide + H2O <=> Nicotinate D-ribonucleoside + Orthophosphate (R03346, EC 3.1.3.5). Catalysed by 5'-nucleotidase: BH714_02320; 5'/3'-nucleotidase: BH714_21935; 5'-nucleotidase / UDP-sugar diphosphatase: ushA.
- Nicotinate D-ribonucleoside <=> Nicotinate. Nicotinate D-ribonucleoside + Orthophosphate <=> Nicotinate + alpha-D-Ribose 1-phosphate + H+ (R02295, EC 2.4.2.1). Catalysed by purine-nucleoside phosphorylase: BH714_12365; purine-nucleoside phosphorylase: BH714_17865.
- NAD+ <=> NADP+. ATP + NAD+ <=> ADP + NADP+ (R00104, EC 2.7.1.23). Catalysed by NAD+ kinase: BH714_22770.
- NAD+ <=> NADP+. NADPH + NAD+ <=> NADP+ + NADH (R00112, EC 1.6.1.1). Catalysed by NAD(P) transhydrogenase: BH714_14515.
- NAD+ <=> Nicotinamide. NAD+ + Histone N6-acetyl-L-lysine + H2O <=> Nicotinamide + Histone-L-lysine + O-Acetyl-ADP-ribose + H+ (R10633, EC 2.3.1.286). Catalysed by NAD-dependent protein deacetylase/lipoamidase: BH714_04670.
- NAD+ <=> Nicotinamide. NAD+ + Protein N6-acetyl-L-lysine + H2O <=> Nicotinamide + Protein lysine + O-Acetyl-ADP-ribose + H+ (R10634, EC 2.3.1.286). Catalysed by NAD-dependent protein deacetylase/lipoamidase: BH714_04670.
- NAD+ <=> NADP+. NADPH + NAD+ + H+ <=> NADP+ + NADH + H+ (R13176, EC 7.1.1.1). Catalysed by proton-translocating NAD(P)+ transhydrogenase subunit alpha: BH714_06065; proton-translocating NAD(P)+ transhydrogenase subunit beta: BH714_06070.
- dGDP <=> dGTP. dGTP + Pyruvate <=> dGDP + Phosphoenolpyruvate (R01858, EC 2.7.1.40). Catalysed by pyruvate kinase: BH714_05670, BH714_09650.
- dGDP <=> dGMP. ATP + dGMP <=> ADP + dGDP (R02090, EC 2.7.4.8). Catalysed by guanylate kinase: BH714_15625.
- dCDP <=> dCMP. ATP + dCMP <=> ADP + dCDP (R01665, EC 2.7.4.25). Catalysed by CMP/dCMP kinase: BH714_03560.
- 1,4-beta-D-Mannan <=> D-Mannose. 1,4-beta-D-Mannan + (n-1) H2O <=> n D-Mannose (R01332, EC 3.2.1.78). Catalysed by mannan endo-1,4-beta-mannosidase: BH714_05025.
- 2-(alpha-D-Mannosyl)-3-phosphoglycerate <=> 2-O-(alpha-D-Mannosyl)-D-glycerate. 2-(alpha-D-Mannosyl)-3-phosphoglycerate + H2O <=> 2-O-(alpha-D-Mannosyl)-D-glycerate + Orthophosphate (R05790, EC 3.1.3.70). Catalysed by mannosyl-3-phosphoglycerate phosphatase: BH714_10255.
- L-Alanine <=> D-Alanine (R00401, EC 5.1.1.1). Catalysed by alanine racemase: BH714_09330, BH714_19105.
- Formate <=> CO2. Formate + NAD+ <=> H+ + CO2 + NADH (R00519, EC 1.17.1.9). Catalysed by formate dehydrogenase major subunit: BH714_14800, BH714_14805; formate dehydrogenase iron-sulfur subunit: BH714_14810; formate dehydrogenase subunit gamma: BH714_14815.
- L-Citrulline <=> L-Arginine. L-Arginine + H2O <=> L-Citrulline + Ammonia (R00552, EC 3.5.3.6). Catalysed by arginine deiminase: BH714_17025.
- L-Arginine <=> D-Arginine (R00567, EC 5.1.1.10). Catalysed by amino-acid racemase: BH714_21545.
- Indole <=> L-Tryptophan. L-Serine + Indole <=> L-Tryptophan + H2O (R00674, EC 4.2.1.20). Catalysed by tryptophan synthase alpha chain: BH714_08435; tryptophan synthase beta chain: BH714_08430.
- 3-Dehydroshikimate <=> Shikimate. Shikimate + PQQ <=> 3-Dehydroshikimate + PQQH2 (R02415, EC 1.1.5.8). Catalysed by quinate dehydrogenase (quinone): BH714_06860.
- Pyridoxamine phosphate <=> Pyridoxamine. ATP + Pyridoxamine <=> ADP + Pyridoxamine phosphate (R02493, EC 2.7.1.35). Catalysed by pyridoxine kinase: BH714_05920, pdxK.
- D-Glucono-1,5-lactone <=> D-Glucose. D-Glucose + Ubiquinone <=> D-Glucono-1,5-lactone + Ubiquinol (R06620, EC 1.1.5.2). Catalysed by quinoprotein glucose dehydrogenase: BH714_18550.
- D-Gluconic acid <=> 6-Phospho-D-gluconate. ATP + D-Gluconic acid <=> ADP + 6-Phospho-D-gluconate (R01737, EC 2.7.1.12). Catalysed by gluconokinase: BH714_13900.
- 2-Dehydro-3-deoxy-D-gluconate <=> (4S)-4,6-Dihydroxy-2,5-dioxohexanoate. 2-Dehydro-3-deoxy-D-gluconate + NAD+ <=> (4S)-4,6-Dihydroxy-2,5-dioxohexanoate + NADH + H+ (R01542, EC 1.1.1.127). Catalysed by 2-dehydro-3-deoxy-D-gluconate 5-dehydrogenase: BH714_21505.
- O-Phospho-L-serine <=> L-Cysteine. O-Phospho-L-serine + Hydrogen sulfide <=> L-Cysteine + Orthophosphate (R07274, EC 2.5.1.47). Catalysed by cysteine synthase: BH714_12405.
- Thiamine <=> Thiamin monophosphate. ATP + Thiamine <=> ADP + Thiamin monophosphate (R02134, EC 2.7.1.89). Catalysed by thiamine kinase: BH714_04600.
- Thymine <=> Thymidine. Thymidine + Orthophosphate <=> Thymine + 2-Deoxy-D-ribose 1-phosphate (R01570, EC 2.4.2.2). Catalysed by purine/pyrimidine-nucleoside phosphorylase: BH714_00615.
- Thymidine <=> dTMP. ATP + Thymidine <=> ADP + dTMP (R01567, EC 2.7.1.21). Catalysed by thymidine kinase: BH714_08785.
- dTTP <=> dTMP. dTTP + H2O <=> dTMP + Diphosphate (R11323, EC 3.6.1.9, 3.6.1.-). Catalysed by nucleoside triphosphate diphosphatase: BH714_21825; nucleoside triphosphate pyrophosphatase: BH714_19545.
- dTMP <=> Thymine. dTMP + H2O <=> Thymine + 2-Deoxy-D-ribose 1-phosphate (R12956, EC 3.2.2.10). Catalysed by pyrimidine/purine-5'-nucleotide nucleosidase: BH714_21760.
- Thymidine <=> dTMP. dTMP + H2O <=> Thymidine + Orthophosphate (R01569, EC 3.1.3.5, 3.1.3.89, 3.1.3.-). Catalysed by 5'-nucleotidase: BH714_02320; 5'/3'-nucleotidase: BH714_21935; 5'-nucleotidase: BH714_08520; 5'-deoxynucleotidase: BH714_11865; pyrimidine 5'-nucleotidase: BH714_17810; 5'-nucleotidase / UDP-sugar diphosphatase: ushA.
- 7,8-Diaminononanoate <=> 8-Amino-7-(carboxyamino)nonanoate. 7,8-Diaminononanoate + CO2 <=> 8-Amino-7-(carboxyamino)nonanoate (R12933, EC 6.3.3.3). Catalysed by dethiobiotin synthetase: BH714_02755, BH714_06230.
- 3-Hydroxypimeloyl-CoA <=> 3-Oxopimeloyl-CoA. 3-Hydroxypimeloyl-CoA + NAD+ <=> 3-Oxopimeloyl-CoA + NADH + H+ (R05305, EC 1.1.1.35). Catalysed by 3-hydroxyacyl-CoA dehydrogenase / enoyl-CoA hydratase / 3-hydroxybutyryl-CoA epimerase: BH714_12100; 3-hydroxyacyl-CoA dehydrogenase / enoyl-CoA hydratase / 3-hydroxybutyryl-CoA epimerase / enoyl-CoA isomerase: BH714_23300.
- 3-Oxopimeloyl-CoA <=> Glutaryl-CoA. 3-Oxopimeloyl-CoA + CoA <=> Glutaryl-CoA + Acetyl-CoA (R05586, EC 2.3.1.16). Catalysed by acetyl-CoA acyltransferase: fadI, fadA.
- Biotin <=> Biotinyl-5'-AMP. ATP + Biotin <=> Diphosphate + Biotinyl-5'-AMP (R01074, EC 6.3.4.15). Catalysed by BirA family transcriptional regulator, biotin operon repressor / biotin---[acetyl-CoA-carboxylase] ligase: BH714_14450.
- Biotinyl-5'-AMP <=> Holo-[carboxylase]. Biotinyl-5'-AMP + Apo-[carboxylase] <=> AMP + Holo-[carboxylase] (R05145, EC 6.3.4.15). Catalysed by BirA family transcriptional regulator, biotin operon repressor / biotin---[acetyl-CoA-carboxylase] ligase: BH714_14450.
- (S)-Allantoin <=> (R)(-)-Allantoin (R03925, EC 5.1.99.3). Catalysed by allantoin racemase: BH714_03955.
- Allantoate <=> (S)-Ureidoglycine. Allantoate + H2O <=> (S)-Ureidoglycine + Ammonia + CO2 (R02423, EC 3.5.3.9). Catalysed by allantoate deiminase: BH714_04015.
- Urea <=> Urea-1-carboxylate. ATP + Urea + HCO3- <=> ADP + Orthophosphate + Urea-1-carboxylate (R00774, EC 6.3.4.6). Catalysed by urea/guanidine carboxylase: BH714_06305.
- Urea-1-carboxylate <=> CO2. Urea-1-carboxylate + H2O <=> 2 CO2 + 2 Ammonia (R00005, EC 3.5.1.54). Catalysed by allophanate hydrolase: BH714_06310.
- Urea <=> HCO3-. Urea + 2 H2O <=> HCO3- + 2 Ammonia (R13420, EC 3.5.1.5). Catalysed by urease subunit alpha: BH714_20555; urease subunit beta: BH714_20560; urease subunit gamma: BH714_20565.
- HCO3- <=> CO2. HCO3- + H+ <=> CO2 + H2O (R10092, EC 4.2.1.1). Catalysed by carbonic anhydrase: BH714_05755, BH714_18560; carbonic anhydrase: BH714_19475.

This pathway is Metabolic pathways - Enterobacter ludwigii EN-119.
KEGG pathway elg01100
